chlorosalicylate degradation in Roseicyclus elongatus
Subsystem of Roseibacterium-elongatum (paromita98/RECONSTRUCTION-OF-GENOME-SCALE-METABOLIC-MODEL), a genome-scale metabolic model of Roseicyclus elongatus. It holds 8 reactions and 6 genes.

1. salicylate,NADH:oxygen oxidoreductase (1-hydroxylating, decarboxylating) (rxn00589_c0), EC 1.14.13.1
   2 H+ + O2 + NADH + SALC -> H2O + CO2 + NAD + Catechol  (cytosol)
   KEGG R00818; MetaNetX MNXR106704

2. 3-oxoadipate:NAD+ oxidoreductase (rxn02141_c0), EC 1.3.1.32
   H+ + NADH + Maleylacetate -> NAD + 3-Oxoadipate  (cytosol)
   Genes: NZ_CP004372_1_1262262_1260847 or NZ_CP004372_1_1632638_1631514 or NZ_CP004372_1_2198498_2197077 or NZ_CP004372_1_3537424_3536006 or NZ_CP004372_1_561563_560139 or NZ_CP004372_1_776110_774680
   KEGG R02988; MetaNetX MNXR107871

3. 3-oxoadipate:NADP+ oxidoreductase (rxn02142_c0), EC 1.3.1.32
   H+ + NADPH + Maleylacetate -> NADP + 3-Oxoadipate  (cytosol)
   Genes: NZ_CP004372_1_1262262_1260847 or NZ_CP004372_1_1632638_1631514 or NZ_CP004372_1_2198498_2197077 or NZ_CP004372_1_3537424_3536006 or NZ_CP004372_1_561563_560139 or NZ_CP004372_1_776110_774680
   KEGG R02989; MetaNetX MNXR107872

4. 1-hydroxy-2-naphthoate,NADH:oxygen oxidoreductase (2-hydroxylating, decarboxylating) (rxn03906_c0), EC 1.14.13.1
   2 H+ + O2 + NADH + 1-Hydroxy-2-naphthoate -> H2O + CO2 + NAD + 1,2-Naphthalenediol  (cytosol)
   KEGG R05632; MetaNetX MNXR109726

5. salicylate,NADH:oxygen oxidoreductase (1-hydroxylating,decarboxylating) (rxn04724_c0), EC 1.14.13.1
   2 H+ + O2 + NADH + 3-Methylsalicylate -> H2O + CO2 + NAD + 3-Methylcatechol  (cytosol)
   KEGG R06915; MetaNetX MNXR110640

6. salicylate,NADH:oxygen oxidoreductase (1-hydroxylating,decarboxylating) (rxn04745_c0), EC 1.14.13.1
   2 H+ + O2 + NADH + 4-Hydroxymethylsalicylate -> H2O + CO2 + NAD + 4-Hydroxymethylcatechol  (cytosol)
   KEGG R06936; MetaNetX MNXR110661

7. salicylate,NADH:oxygen oxidoreductase (1-hydroxylating,decarboxylating) (rxn04748_c0), EC 1.14.13.1
   2 H+ + O2 + NADH + m-Cresotic acid -> H2O + CO2 + NAD + 4-Methylcatechol  (cytosol)
   KEGG R06939; MetaNetX MNXR110664

8. maleylacetate reductase (rxn16086_c0), EC 1.3.1.32
   H+ + NADH + 5-Methylmaleylacetate -> NAD + 2-Methyl-3-oxoadipate  (cytosol)
   Genes: NZ_CP004372_1_1262262_1260847 or NZ_CP004372_1_1632638_1631514 or NZ_CP004372_1_2198498_2197077 or NZ_CP004372_1_3537424_3536006 or NZ_CP004372_1_561563_560139 or NZ_CP004372_1_776110_774680

Genes: NZ_CP004372_1_1262262_1260847, NZ_CP004372_1_1632638_1631514, NZ_CP004372_1_2198498_2197077, NZ_CP004372_1_3537424_3536006, NZ_CP004372_1_561563_560139, NZ_CP004372_1_776110_774680